One subsystem of Fischerella-sp-NIES-3754 (paromita98/RECONSTRUCTION-OF-GENOME-SCALE-METABOLIC-MODEL), a genome-scale metabolic model of an organism or community that the file does not name: 3 reactions and 2 genes.

- Formaldehyde + 3-Methyl-2-oxobutanoate => 2-Dehydropantoate in the cytosol. 2-dehydropantoate formaldehyde-lyase (3-methyl-2-oxobutanoate-forming) (EC 2.1.2.11), encoded by NZ_AP017305_1_4756711_4755944. KEGG R01216; MetaNetX MNXR94792.
- H2O + 5-10-Methylenetetrahydrofolate + 3-Methyl-2-oxobutanoate <=> Tetrahydrofolate + 2-Dehydropantoate in the cytosol. 5,10-Methylenetetrahydrofolate:3-methyl-2-oxobutanoate hydroxymethyltransferase (EC 2.1.2.11), encoded by NZ_AP017305_1_4756711_4755944. KEGG R01226; MetaNetX MNXR101702.
- ATP + beta-Alanine + (2R)-2-hydroxy-3,3-dimethyl-4-(phosphonatooxy)butanoate => PPi + 2 H+ + AMP + 4-phosphopantothenate in the cytosol. (R)-4-phosphopantoate:beta-alanine ligase (AMP-forming) (EC 6.3.2.36), encoded by NZ_AP017305_1_4571761_4570160.

Subsystem: phosphopantothenate biosynthesis III (archaebacteria)